Transport reactions in Homo sapiens (part 9 of 14)
Subsystem of model (SysBioChalmers/EnzymeConstrained_humanModels), a genome-scale metabolic model of Homo sapiens. It holds 2653 reactions and 556 genes.

1419. HMR_0403
   ATP [cytosol] + gamma-linolenate [cytosol] + H2O [cytosol] → ADP [cytosol] + gamma-linolenate [extracellular] + Pi [cytosol]
   Genes: ABCA1
   Evidence: PMID 16858612

1420. ATP-Binding Cassette (ABC) Tcdb:3.A.1.211.1
   ATP [cytosol] + gamma-linolenate [cytosol] + H2O [cytosol] → ADP [cytosol] + gamma-linolenate [extracellular] + H+ [cytosol] + Pi [cytosol]
   Genes: ABCA1
   Evidence: PMID 16858612

1421. HMR 0308
   henicosanoic acid [extracellular] → henicosanoic acid [cytosol]
   Genes: SLC27A6 or FABP3 or SLC27A1 or CD36 or SLC27A3 or FABP2 or FABP7 or FABP5 or SLC27A4 or FABP6 or FABP4 or FABP9

1422. HMR 0311
   ATP [cytosol] + H2O [cytosol] + henicosanoic acid [cytosol] → ADP [cytosol] + henicosanoic acid [extracellular] + Pi [cytosol]
   Genes: ABCA1

1423. HMR_0187
   lauric acid [extracellular] → lauric acid [cytosol]
   Genes: SLC27A6 or FABP3 or SLC27A1 or CD36 or SLC27A3 or FABP2 or FABP7 or FABP5 or SLC27A4 or FABP6 or FABP4 or FABP9
   Evidence: PMID 12856180, 12883891, 11023036, 1554704, 18021224, 4553030, 793184, 8725559, 8781017, 12739169

1424. HMR_0190
   ATP [cytosol] + H2O [cytosol] + lauric acid [cytosol] → ADP [cytosol] + lauric acid [extracellular] + Pi [cytosol]
   Genes: CA12 or CA2 or CA9 or CA14 or CA6 or CA1 or NAE1 or CA3 or ABCA1 or AP1G1 or CA4 or CA7 or CA5B or CA8 or CA13
   Evidence: PMID 16858612

1425. HMR_0330
   lignocerate [extracellular] → lignocerate [cytosol]
   Genes: SLC27A6 or FABP3 or SLC27A1 or CD36 or SLC27A3 or FABP2 or FABP7 or FABP5 or SLC27A4 or FABP6 or FABP4 or FABP9
   Evidence: PMID 12856180, 12883891, 11023036, 1554704, 18021224, 4553030, 793184, 8725559, 8781017, 12739169

1426. HMR_0335
   ATP [cytosol] + H2O [cytosol] + lignocerate [cytosol] → ADP [cytosol] + lignocerate [extracellular] + Pi [cytosol]
   Genes: ABCA1
   Evidence: PMID 16858612

1427. HMR_8946, EC 6.2.1.-
   lignocerate [extracellular] + Na+ [extracellular] → lignocerate [cytosol] + Na+ [cytosol]
   Genes: SLC27A6 or SLC27A1 or SLC27A3 or SLC27A4

1428. ATP-Binding Cassette (ABC) Tcdb:3.A.1.211.1
   ATP [cytosol] + H2O [cytosol] + lignocerate [cytosol] → ADP [cytosol] + H+ [cytosol] + lignocerate [extracellular] + Pi [cytosol]
   Genes: ABCA1
   Evidence: PMID 16858612

1429. Lignocerate Transport by FATP
   ATP [cytosol] + CoA [cytosol] + lignocerate [extracellular] → AMP [cytosol] + PPi [cytosol] + tetracosanoyl-CoA [cytosol]
   Genes: SLC27A1 or SLC27A2

1430. HMR_3019
   tetracosanoyl-CoA [cytosol] ⇌ tetracosanoyl-CoA [peroxisome]
   Genes: ABCD1

1431. Transport of Lignocericyl Coenzyme A from Cytosol to Peroxisome.
   ATP [cytosol] + H2O [cytosol] + tetracosanoyl-CoA [cytosol] → ADP [cytosol] + H+ [cytosol] + Pi [cytosol] + tetracosanoyl-CoA [peroxisome]
   Genes: ABCD1 or ABCD2
   Evidence: PMID 17039367, 11248239, 18854420

1432. HMR_0396
   linoleate [extracellular] → linoleate [cytosol]
   Genes: SLC27A6 or FABP3 or SLC27A1 or CD36 or SLC27A3 or FABP2 or FABP7 or FABP5 or SLC27A4 or FABP6 or FABP4 or FABP9
   Evidence: PMID 12883891, 12856180, 11023036, 1554704, 18021224, 4553030, 793184, 8725559, 8781017, 12739169

1433. HMR_0399
   ATP [cytosol] + H2O [cytosol] + linoleate [cytosol] → ADP [cytosol] + linoleate [extracellular] + Pi [cytosol]
   Genes: ABCA1
   Evidence: PMID 16858612

1434. Uptake of Linoleic Acid
   ATP [cytosol] + CoA [cytosol] + linoleate [extracellular] → AMP [cytosol] + linoleoyl-CoA [cytosol] + PPi [cytosol]
   Genes: SLC27A4
   Evidence: PMID 10518211, 20086080, 12856180

1435. HMR_3013
   ATP [cytosol] + H2O [cytosol] + linoleoyl-CoA [cytosol] → ADP [cytosol] + linoleoyl-CoA [peroxisome] + Pi [cytosol]
   Genes: IDH3G or PDZD4 or ABCD1 or SLC6A8 or PNCK or DUSP9 or SSR4 or SRPK3 or BCAP31 or PLXNB3 or L1CAM
   Evidence: PMID 18619829

1436. ATP-Binding Cassette (ABC) Tcdb:3.A.1.203.3
   ATP [cytosol] + H2O [cytosol] + linoleoyl-CoA [cytosol] → ADP [cytosol] + H+ [cytosol] + linoleoyl-CoA [peroxisome] + Pi [cytosol]
   Genes: ABCD1
   Evidence: PMID 18619829

1437. ATP-Binding Cassette (ABC) Tcdb:3.A.1.211.1, EC 1.3.3.6
   ATP [cytosol] + H2O [cytosol] + linoleate [cytosol] → ADP [cytosol] + H+ [cytosol] + linoleate [extracellular] + Pi [cytosol]
   Genes: ABCA1
   Evidence: PMID 16858612

1438. HMR_0348
   linolenate [extracellular] → linolenate [cytosol]
   Genes: SLC27A6 or FABP3 or SLC27A1 or CD36 or SLC27A3 or FABP2 or FABP7 or FABP5 or SLC27A4 or FABP6 or FABP4 or FABP9
   Evidence: PMID 12883891, 12856180, 11023036, 1554704, 18021224, 4553030, 793184, 8725559, 8781017, 12739169

1439. HMR_0351
   ATP [cytosol] + H2O [cytosol] + linolenate [cytosol] → ADP [cytosol] + linolenate [extracellular] + Pi [cytosol]
   Genes: ABCA1
   Evidence: PMID 16858612

1440. ATP-Binding Cassette (ABC) Tcdb:3.A.1.211.1
   ATP [cytosol] + H2O [cytosol] + linolenate [cytosol] → ADP [cytosol] + H+ [cytosol] + linolenate [extracellular] + Pi [cytosol]
   Genes: ABCA1
   Evidence: PMID 16858612

1441. HMR_0236
   margaric acid [extracellular] → margaric acid [cytosol]
   Genes: SLC27A6 or FABP3 or SLC27A1 or CD36 or SLC27A3 or FABP2 or FABP7 or FABP5 or SLC27A4 or FABP6 or FABP4 or FABP9

1442. HMR 0239
   ATP [cytosol] + H2O [cytosol] + margaric acid [cytosol] → ADP [cytosol] + margaric acid [extracellular] + Pi [cytosol]
   Genes: ABCA1

1443. HMR 0019
   cholesterol-ester pool [extracellular] → cholesterol-ester pool [lysosome]
   Genes: SCARB1

1444. HMR 0164
   valeric acid [extracellular] ⇌ valeric acid [cytosol]
   Genes: SLC27A6 or FABP3 or SLC27A1 or CD36 or SLC27A3 or FABP2 or FABP7 or FABP5 or SLC27A4 or FABP6 or FABP4 or FABP9

1445. HMR 0167
   hexanoic acid [extracellular] ⇌ hexanoic acid [cytosol]
   Genes: SLC27A6 or FABP3 or SLC27A1 or CD36 or SLC27A3 or FABP2 or FABP7 or FABP5 or SLC27A4 or FABP6 or FABP4 or FABP9

1446. HMR 0170
   heptylic acid [extracellular] ⇌ heptylic acid [cytosol]
   Genes: SLC27A6 or FABP3 or SLC27A1 or CD36 or SLC27A3 or FABP2 or FABP7 or FABP5 or SLC27A4 or FABP6 or FABP4 or FABP9

1447. HMR_0173
   octanoic acid [extracellular] ⇌ octanoic acid [cytosol]
   Genes: SLC27A6 or FABP3 or SLC27A1 or CD36 or SLC27A3 or FABP2 or FABP7 or FABP5 or SLC27A4 or FABP6 or FABP4 or FABP9

1448. HMR 0176
   nonanoic acid [extracellular] ⇌ nonanoic acid [cytosol]
   Genes: SLC27A6 or FABP3 or SLC27A1 or CD36 or SLC27A3 or FABP2 or FABP7 or FABP5 or SLC27A4 or FABP6 or FABP4 or FABP9

1449. HMR 0183
   undecylic acid [extracellular] ⇌ undecylic acid [cytosol]
   Genes: SLC27A6 or FABP3 or SLC27A1 or CD36 or SLC27A3 or FABP2 or FABP7 or FABP5 or SLC27A4 or FABP6 or FABP4 or FABP9

1450. HMR_0440
   phytanic acid [extracellular] → phytanic acid [cytosol]

1451. HMR_0470
   ATP [cytosol] + bile-PC pool [cytosol] + H2O [cytosol] → ADP [cytosol] + bile-PC pool [extracellular] + Pi [cytosol]
   Genes: ABCB4
   Evidence: PMID 12663868, 16622704, 17404808

1452. HMR 0770
   glucosylceramide pool [cytosol] ⇌ glucosylceramide pool [extracellular]
   Genes: GLTP

1453. HMR_3858
   D-lactate [extracellular] + H+ [extracellular] → D-lactate [cytosol] + H+ [cytosol]
   Genes: SLC16A8 or SLC16A6 or SLC16A7 or SLC16A3 or SLC16A1 or SLC16A4 or SLC16A5

1454. HMR_8513
   D-lactate [cytosol] + H+ [cytosol] ⇌ D-lactate [mitochondria] + H+ [mitochondria]
   Genes: SLC16A1

1455. HMR_3959
   O2- [cytosol] ⇌ O2- [extracellular]

1456. HMR_4721
   Na+ [extracellular] + pantothenate [extracellular] → Na+ [cytosol] + pantothenate [cytosol]
   Genes: SLC5A6
   Evidence: PMID 10334869, 12603856, 17024033, 9516450

1457. HMR_4847
   adenine [cytosol] ⇌ adenine [extracellular]
   Genes: SLC29A2
   Evidence: PMID 12838422, 168203, 3728675, 8438778, 12006583, 14747464, 16595656, 17187757, 17279066, 6778226, 7479738, 7419607, 1260500

1458. HMR_4848
   hypoxanthine [cytosol] ⇌ hypoxanthine [extracellular]
   Genes: SLC29A2
   Evidence: PMID 12838422, 168203, 3728675, 8438778, 12006583, 14747464, 16595656, 17187757, 17279066, 6778226, 7479738, 7419607, 1260500

1459. HMR_4873
   NH3 [cytosol] ⇌ NH3 [extracellular]
   Genes: RHAG
   Evidence: PMID 3888072

1460. HMR_4882
   uracil [cytosol] ⇌ uracil [extracellular]
   Genes: SLC29A2
   Evidence: PMID 12838422, 168203, 3728675, 8438778, 12006583, 14747464, 16595656, 17187757, 17279066, 6778226, 7479738, 7419607, 1260500

1461. HMR_4885
   H2O [cytosol] ⇌ H2O [extracellular]
   Genes: AQP6 or SLC5A1 or AQP8 or AQP10 or AQP5 or AQP7 or AQP3 or AQP2 or AQP4 or AQP1 or AQP7B
   Evidence: PMID 3888072, 4684694

1462. HMR_4896
   O2 [cytosol] ⇌ O2 [extracellular]

1463. HMR_4910
   3 Na+ [extracellular] + Pi [extracellular] → 3 Na+ [cytosol] + Pi [cytosol]
   Genes: SLC17A3 or SLC17A1 or SLC17A4 or SLC34A2
   Evidence: PMID 12750889, 12759754, 12806205, 12811560

1464. HMR_4911
   3 Na+ [extracellular] + 2 Pi [extracellular] → 3 Na+ [cytosol] + 2 Pi [cytosol]
   Genes: SLC20A1 or SLC20A2

1465. HMR_4912
   2 Na+ [extracellular] + Pi [extracellular] → 2 Na+ [cytosol] + Pi [cytosol]
   Genes: SLC20A1 or SLC20A2 or SLC34A3

1466. HMR_4919
   CO2 [cytosol] ⇌ CO2 [extracellular]
   Evidence: PMID 3888072, 911815

1467. HMR_4938
   3 Na+ [extracellular] + succinate [extracellular] → 3 Na+ [cytosol] + succinate [cytosol]
   Genes: SLC13A3
   Evidence: PMID 12739168, 12915942

1468. HMR_4939
   2 Na+ [extracellular] + succinate [extracellular] → 2 Na+ [cytosol] + succinate [cytosol]
   Genes: SLC13A2

1469. HMR_4947
   UTP [cytosol] ⇌ UTP [extracellular]
   Evidence: PMID 179827, 9305892

1470. HMR_4949
   urea [cytosol] ⇌ urea [extracellular]
   Genes: AQP9 or SLC14A2 or SLC14A1
   Evidence: PMID 10505683, 10747366, 11546670, 12571750, 12856182, 8514890, 9124577

1471. HMR_8861
   H2O [cytosol] + urea [cytosol] ⇌ H2O [extracellular] + urea [extracellular]
   Genes: SLC14A2 or SLC14A1

1472. HMR_4980
   thymine [cytosol] ⇌ thymine [extracellular]
   Genes: SLC29A2
   Evidence: PMID 12838422, 168203, 3728675, 8438778, 12006583, 14747464, 16595656, 17187757, 17279066, 6778226, 7479738, 7419607, 1260500

1473. HMR_4985
   guanine [cytosol] ⇌ guanine [extracellular]
   Genes: SLC29A2
   Evidence: PMID 12838422, 168203, 3728675, 8438778, 12006583, 14747464, 16595656, 17187757, 17279066, 6778226, 7479738, 7419607, 1260500

1474. HMR_4994
   spermidine [cytosol] ⇌ spermidine [extracellular]
   Genes: SLC22A1
   Evidence: PMID 1526979

1475. HMR_4996
   glucosamine [extracellular] → glucosamine [cytosol]
   Genes: SLC2A1 or SLC2A4
   Evidence: PMID 12750891

1476. HMR_5000
   ethanol [cytosol] ⇌ ethanol [extracellular]

1477. HMR_5005
   bilirubin [extracellular] + Na+ [extracellular] → bilirubin [cytosol] + Na+ [cytosol]
   Genes: CP
   Evidence: PMID 11023036, 1554704, 18021224, 4553030, 8725559

1478. HMR_5010
   pyridoxamine [cytosol] ⇌ pyridoxamine [extracellular]
   Evidence: PMID 14977409

1479. HMR_5013
   spermine [cytosol] ⇌ spermine [extracellular]
   Genes: SLC22A1
   Evidence: PMID 1526979

1480. HMR_5021
   ascorbate [extracellular] + Na+ [extracellular] → ascorbate [cytosol] + Na+ [cytosol]
   Genes: SLC23A2 or SLC23A1
   Evidence: PMID 14977409

1481. HMR_5023
   NH4+ [cytosol] ⇌ NH4+ [extracellular]
   Genes: RHAG

1482. HMR_5206
   apoA1 [cytosol] ⇌ apoA1 [extracellular]
   Evidence: PMID 15976321, 16680030

1483. HMR_5204
   apoA1 [extracellular] → apoA1 [lysosome]
   Evidence: PMID 12006608

1484. HMR_5237
   LDL remnant [extracellular] → LDL remnant [lysosome]

1485. HMR_5246
   chylomicron remnant [extracellular] → chylomicron remnant [lysosome]
   Genes: LDLR

1486. HMR_5295, EC 3.6.3.9
   ATP [cytosol] + H2O [cytosol] + K+ [extracellular] + Na+ [cytosol] → ADP [cytosol] + K+ [cytosol] + Na+ [extracellular] + Pi [cytosol]
   Genes: ATP1A2 or ATP1B3 or ATP1B4 or ATP1A3 or ATP1B2 or ATP1A4 or FXYD2 or ATP1B1 or ATP1A1
   Evidence: PMID 2835623, 6258180

1487. HMR_5303
   ATP [cytosol] ⇌ ATP [extracellular]
   Evidence: PMID 10913128, 11147574, 11557556, 12269403, 14613890, 15210701, 15958381, 17124168, 179827, 18697206, 3031070, 3244197, 9305892

1488. HMR_5328
   aspartate [extracellular] + Na+ [extracellular] → aspartate [cytosol] + Na+ [cytosol]
   Genes: SLC1A3 or SLC1A6 or SLC1A1 or SLC1A2 or SLC25A20
   Evidence: PMID 10823827

1489. HMR_5413
   H+ [extracellular] + Pi [extracellular] → H+ [cytosol] + Pi [cytosol]
   Genes: SLC20A1 or SLC20A2

1490. HMR_5429
   ATP [cytosol] + H2O [cytosol] + 2 K+ [extracellular] + 3 Na+ [cytosol] → ADP [cytosol] + 2 K+ [cytosol] + 3 Na+ [extracellular] + Pi [cytosol]
   Genes: ATP1A2 or ATP1B3 or ATP1B4 or ATP1A3 or ATP1B2 or ATP1A4 or FXYD2 or ATP1B1 or ATP1A1

1491. HMR_5430
   H+ [cytosol] + Na+ [extracellular] → H+ [extracellular] + Na+ [cytosol]
   Genes: SLC9A3 or SLC9A1 or SLC9A2 or SLC9A5 or SLC9A4 or SLC9A9

1492. HMR_5433
   K+ [cytosol] → K+ [extracellular]
   Genes: ABCC8 or ABCC9 or KCNJ8 or KCNJ11

1493. HMR_5435
   2 Na+ [extracellular] + taurolithocholate [extracellular] → 2 Na+ [cytosol] + taurolithocholate [cytosol]
   Genes: SLC10A1
   Evidence: PMID 11076396, 11819755, 17404808, 6384004

1494. HMR_5436
   glycolithocholate [extracellular] + 2 Na+ [extracellular] → glycolithocholate [cytosol] + 2 Na+ [cytosol]
   Genes: SLC10A1
   Evidence: PMID 11076396, 11819755, 17404808, 6384004

1495. HMR_5437
   2 Na+ [extracellular] + tauroursodeoxycholate [extracellular] → 2 Na+ [cytosol] + tauroursodeoxycholate [cytosol]
   Genes: SLC10A1
   Evidence: PMID 11076396, 11819755, 17404808, 6384004

1496. HMR_5438
   glycoursodeoxycholate [extracellular] + 2 Na+ [extracellular] → glycoursodeoxycholate [cytosol] + 2 Na+ [cytosol]
   Genes: SLC10A1
   Evidence: PMID 11076396, 11819755, 17404808, 6384004

1497. HMR_5447
   aspartate [extracellular] + H+ [extracellular] + K+ [cytosol] + 3 Na+ [extracellular] → aspartate [cytosol] + H+ [cytosol] + K+ [extracellular] + 3 Na+ [cytosol]
   Genes: SLC1A3 or SLC1A6 or SLC1A1 or SLC1A2 or SLC1A7
   Evidence: PMID 14530974

1498. HMR_5451
   2 Na+ [extracellular] + taurine [extracellular] → 2 Na+ [cytosol] + taurine [cytosol]
   Genes: SLC6A6

1499. HMR_5994
   citrate [extracellular] + Na+ [extracellular] → citrate [cytosol] + Na+ [cytosol]
   Genes: SLC13A2 or SLC13A5

1500. HMR_5995
   citrate [extracellular] + 2 Na+ [extracellular] → citrate [cytosol] + 2 Na+ [cytosol]
   Genes: SLC13A2

1501. HMR_5996
   citrate [extracellular] + 3 Na+ [extracellular] → citrate [cytosol] + 3 Na+ [cytosol]
   Genes: SLC7A6 or SLC13A3
   Evidence: PMID 12739168, 12915942

1502. HMR_5997
   citrate [extracellular] + 4 Na+ [extracellular] → citrate [cytosol] + 4 Na+ [cytosol]
   Genes: SLC13A5
   Evidence: PMID 12915942

1503. HMR_6057
   Na+ [extracellular] + Pi [extracellular] → Na+ [cytosol] + Pi [cytosol]
   Genes: SLC17A1
   Evidence: PMID 12811560

1504. HMR_6059
   H+ [extracellular] + thiamin [extracellular] → H+ [cytosol] + thiamin [cytosol]
   Genes: SLC19A2 or SLC19A3
   Evidence: PMID 14770311

1505. Thiamine Transport in via Proton Antiport
   H+ [cytosol] + thiamin [extracellular] ⇌ H+ [extracellular] + thiamin [cytosol]
   Genes: SLC19A2 or SLC19A3

1506. HMR_6247
   prostaglandin F2alpha [extracellular] → prostaglandin F2alpha [cytosol]
   Genes: SLC22A3 or SLCO2A1 or SLC22A1
   Evidence: PMID 12883891, 12856180, 11023036, 1554704, 18021224, 4553030, 793184, 8725559, 8781017, 12739169

1507. HMR_6266
   prostaglandin D2 [extracellular] → prostaglandin D2 [cytosol]
   Genes: SLCO2A1
   Evidence: PMID 12883891, 12856180, 11023036, 1554704, 18021224, 4553030, 793184, 8725559, 8781017, 12739169

1508. HMR_6275
   ascorbate [extracellular] + 2 Na+ [extracellular] → ascorbate [cytosol] + 2 Na+ [cytosol]
   Genes: SLC23A2 or SLC23A1
   Evidence: PMID 12845532

1509. HMR_6406
   ATP [cytosol] + H2O [cytosol] + lipoic acid [extracellular] + 2 Na+ [extracellular] → ADP [cytosol] + lipoic acid [cytosol] + 2 Na+ [cytosol] + Pi [cytosol]
   Genes: SLC5A6
   Evidence: PMID 16415531

1510. HMR_6424
   alpha-tocotrienol [cytosol] ⇌ alpha-tocotrienol [extracellular]

1511. HMR_6439
   gamma-tocotrienol [extracellular] → gamma-tocotrienol [cytosol]

1512. HMR_6440
   gamma-tocotrienol [cytosol] ⇌ gamma-tocotrienol [endoplasmic reticulum]

1513. HMR_6462
   gamma-tocopherol [cytosol] ⇌ gamma-tocopherol [extracellular]

1514. HMR_6474
   alpha-tocopherol [cytosol] ⇌ alpha-tocopherol [extracellular]
   Genes: NPC1L1 or SCARB1

1515. HMR_6512
   FAD [cytosol] ⇌ FAD [extracellular]
   Genes: MTREX or PHPT1 or MTMR1 or PLPP1 or TRNT1 or MTMR2 or SGPP1 or MTMR6 or PLPP2 or PLPP3 or SGPP2
   Evidence: PMID 14977409, 17466261

1516. HMR_6516
   hydrogen-cyanide [cytosol] ⇌ hydrogen-cyanide [extracellular]

1517. HMR_6628
   retinol [extracellular] → retinol [cytosol]
   Genes: RBP2 or RBP1 or STRA6 or RBP4

1518. HMR 6629
   retinol [cytosol] ⇌ retinol [endoplasmic reticulum]

1519. HMR_7109
   benzo[a]pyrene [extracellular] → benzo[a]pyrene [cytosol]

1520. HMR_7111
   naphthalene [extracellular] → naphthalene [cytosol]

1521. HMR_7113
   aflatoxin B1 [extracellular] → aflatoxin B1 [cytosol]

1522. HMR_7115
   trichloroethene [extracellular] → trichloroethene [cytosol]

1523. HMR_7117
   bromobenzene [extracellular] → bromobenzene [cytosol]

1524. HMR_7119
   7,12-dimethylbenz[a]anthracene [extracellular] → 7,12-dimethylbenz[a]anthracene [cytosol]

1525. HMR_7121
   4-(n-nitrosomethylamino)-1-(3-pyridyl)-1-butanone [extracellular] → 4-(n-nitrosomethylamino)-1-(3-pyridyl)-1-butanone [cytosol]

1526. HMR_7123
   1-nitronaphthalene [extracellular] → 1-nitronaphthalene [cytosol]

1527. HMR_7125
   1,1-dichloroethylene [extracellular] → 1,1-dichloroethylene [cytosol]

1528. HMR_7127
   1,2-dibromoethane [extracellular] → 1,2-dibromoethane [cytosol]

1529. HMR_7499
   chondroitin sulfate A (GalNAc4S-GlcA) proteoglycan [Golgi apparatus] → chondroitin sulfate A (GalNAc4S-GlcA) proteoglycan [extracellular]
   Genes: SLC29A2

1530. HMR_7500
   chondroitin sulfate A (GalNAc4S-GlcA) proteoglycan [extracellular] → chondroitin sulfate A (GalNAc4S-GlcA) proteoglycan [lysosome]

1531. HMR_7568, EC 2.4.1.212
   UDP-glucuronate [cytosol] + UDP-N-acetylglucosamine [cytosol] → hyaluronan biosynthesis, precursor 1 [extracellular] + 2 UDP [cytosol]
   Genes: HAS3 or HAS1 or HAS2

1532. HMR_7569, EC 2.4.1.212
   hyaluronan biosynthesis, precursor 1 [extracellular] + UDP-glucuronate [cytosol] + UDP-N-acetylglucosamine [cytosol] → hyaluronate [extracellular] + 2 UDP [cytosol]
   Genes: HAS3 or HAS1 or HAS2

1533. HMR_7570
   hyaluronate [extracellular] → hyaluronate [lysosome]

1534. HMR_7634
   3 5-hydroxy-L-tryptophan [cytosol] + 2 ATP [cytosol] + 2 H2O [cytosol] → 3 5-hydroxy-L-tryptophan [extracellular] + 2 ADP [cytosol] + 2 Pi [cytosol]
   Genes: SLC18A1 or SLC18A2

1535. HMR_7635
   3 adrenaline [cytosol] + 2 ATP [cytosol] + 2 H2O [cytosol] → 2 ADP [cytosol] + 3 adrenaline [extracellular] + 2 Pi [cytosol]
   Genes: SLC18A1 or SLC18A2

1536. HMR_9192
   adrenaline [cytosol] ⇌ adrenaline [extracellular]
   Genes: SLC29A4 or SLC22A1

1537. HMR_7639
   D-aspartate [extracellular] + H+ [extracellular] + K+ [cytosol] + 3 Na+ [extracellular] → D-aspartate [cytosol] + H+ [cytosol] + K+ [extracellular] + 3 Na+ [cytosol]
   Genes: SLC1A3 or SLC1A6 or SLC1A1 or SLC1A2 or SLC1A7

1538. HMR_7640
   D-aspartate [cytosol] ⇌ D-aspartate [peroxisome]

1539. HMR_7666
   biotin [extracellular] + H+ [extracellular] → biotin [cytosol] + H+ [cytosol]
   Genes: SLC16A1

1540. HMR_7667
   ATP [cytosol] + biotin [extracellular] + H2O [cytosol] + 2 Na+ [extracellular] → ADP [cytosol] + biotin [cytosol] + 2 Na+ [cytosol] + Pi [cytosol]
   Genes: SLC5A6

1541. HMR_7680
   cys-gly [extracellular] + 2 H+ [extracellular] → cys-gly [cytosol] + 2 H+ [cytosol]
   Genes: SLC15A1 or SLC15A2

1542. HMR_7690
   PNP [cytosol] ⇌ PNP [extracellular]

1543. HMR_7691
   ATP [cytosol] + cAMP [cytosol] + H2O [cytosol] → ADP [cytosol] + cAMP [extracellular] + Pi [cytosol]
   Genes: ABCC5 or ABCC4

1544. HMR_7692
   ATP [cytosol] + cGMP [cytosol] + H2O [cytosol] → ADP [cytosol] + cGMP [extracellular] + Pi [cytosol]
   Genes: ABCC5 or ABCC4

1545. HMR_7735
   heme [cytosol] ⇌ heme [extracellular]
   Genes: SLC46A1
   Evidence: PMID 17129779

1546. HMR_7896
   ethanolamine [cytosol] ⇌ ethanolamine [extracellular]

1547. HMR 7898
   ITP [cytosol] ⇌ ITP [extracellular]

1548. HMR 7900
   dITP [cytosol] ⇌ dITP [extracellular]

1549. HMR_7904
   Na+ [extracellular] + selenate [extracellular] → Na+ [cytosol] + selenate [cytosol]
   Genes: SLC13A1

1550. HMR_7905
   ADP-ribose [cytosol] ⇌ ADP-ribose [extracellular]
   Genes: CD38

1551. HMR_7964
   ATP [cytosol] + estrone-glucuronide [cytosol] + H2O [cytosol] → ADP [cytosol] + estrone-glucuronide [extracellular] + Pi [cytosol]
   Genes: ABCC3

1552. HMR_7967
   androsterone-glucuronide [cytosol] + ATP [cytosol] + H2O [cytosol] → ADP [cytosol] + androsterone-glucuronide [extracellular] + Pi [cytosol]
   Genes: ABCC1

1553. HMR_7982
   ATP [cytosol] + etiocholan-3alpha-ol-17-one 3-glucuronide [cytosol] + H2O [cytosol] → ADP [cytosol] + etiocholan-3alpha-ol-17-one 3-glucuronide [extracellular] + Pi [cytosol]
   Genes: ABCC1

1554. HMR_7986
   16-glucuronide-estriol [cytosol] + ATP [cytosol] + H2O [cytosol] → 16-glucuronide-estriol [extracellular] + ADP [cytosol] + Pi [cytosol]
   Genes: ABCC1

1555. HMR_7990
   5alpha-dihydrotestosterone-glucuronide [cytosol] + ATP [cytosol] + H2O [cytosol] → 5alpha-dihydrotestosterone-glucuronide [extracellular] + ADP [cytosol] + Pi [cytosol]
   Genes: ABCC1

1556. HMR_7994
   vitamin D2 [cytosol] ⇌ vitamin D2 [extracellular]

1557. HMR_8031
   debrisoquin [cytosol] ⇌ debrisoquin [extracellular]
   Genes: SLC22A2

1558. HMR_8039
   coumarin [cytosol] ⇌ coumarin [extracellular]

1559. HMR_8042
   antipyrine [cytosol] ⇌ antipyrine [extracellular]

1560. HMR_8048
   paclitaxel [cytosol] ⇌ paclitaxel [extracellular]

1561. HMR_8051
   tolbutamide [cytosol] ⇌ tolbutamide [extracellular]

1562. HMR_8057
   ebastine [cytosol] ⇌ ebastine [extracellular]

1563. HMR_8225
   acetyl-CoA [cytosol] ⇌ acetyl-CoA [Golgi apparatus]
   Genes: SLC33A1

1564. HMR_8340
   L-arabinose [cytosol] ⇌ L-arabinose [extracellular]

1565. HMR_8364
   acetone [extracellular] + H+ [extracellular] → acetone [cytosol] + H+ [cytosol]
   Genes: SLC16A7 or SLC16A3 or SLC16A1

1566. HMR_8365
   acetone [cytosol] + H+ [inner mitochondria] → acetone [mitochondria] + H+ [mitochondria]
   Genes: SLC16A1

1567. HMR 8374
   chitin-component [cytosol] ⇌ chitin-component [extracellular]

1568. HMR 8567
   maltodecaose [cytosol] ⇌ maltodecaose [extracellular]

1569. HMR_8586
   maltose [cytosol] ⇌ maltose [extracellular]
   Genes: SLC2A3

1570. HMR_8595
   limonene [cytosol] ⇌ limonene [extracellular]

1571. HMR_8600
   (+)-alpha-pinene [cytosol] ⇌ (+)-alpha-pinene [extracellular]

1572. HMR_8612
   aquacob(III)alamin [extracellular] → aquacob(III)alamin [cytosol]

1573. HMR_8636
   cytosine [cytosol] ⇌ cytosine [extracellular]
   Genes: SLC29A2

1574. HMR_8678
   cortisol [cytosol] ⇌ cortisol [extracellular]

1575. HMR_8696
   beta-carotene [cytosol] ⇌ beta-carotene [extracellular]

1576. HMR_8760
   D-tagatose [extracellular] → D-tagatose [cytosol]

1577. HMR_8846
   dehydroascorbic acid [cytosol] ⇌ dehydroascorbic acid [extracellular]
   Genes: SLC2A3 or SLC2A1 or SLC2A4

1578. HMR_8850
   ATP [cytosol] + H2O [cytosol] + testosterone glucuronide [cytosol] → ADP [cytosol] + Pi [cytosol] + testosterone glucuronide [extracellular]
   Genes: ABCC1

1579. HMR_8867
   D-xylose [cytosol] ⇌ D-xylose [extracellular]
   Genes: SLC2A3

1580. HMR_8889
   betaine [extracellular] + 2 Na+ [extracellular] → betaine [cytosol] + 2 Na+ [cytosol]
   Genes: SLC6A12

1581. HMR_8892, EC 3.6.3.10
   ATP [cytosol] + H2O [cytosol] + K+ [extracellular] → ADP [cytosol] + K+ [cytosol] + Pi [cytosol]
   Genes: ATP12A or ATP4A or ATP4B

1582. HMR_8925
   Na+ [extracellular] + NH3 [cytosol] → Na+ [cytosol] + NH3 [extracellular]
   Genes: SLC9A3 or SLC9A1 or SLC9A2

1583. HMR_8930
   ATP [cytosol] + H2O [cytosol] + 2 Na+ [extracellular] + pantothenate [extracellular] → ADP [cytosol] + 2 Na+ [cytosol] + pantothenate [cytosol] + Pi [cytosol]
   Genes: SLC5A6

1584. HMR_9173
   XTP [cytosol] ⇌ XTP [extracellular]

1585. HMR 9178
   etiocholanolone [cytosol] ⇌ etiocholanolone [extracellular]

1586. HMR_9183
   ADP-glucose [cytosol] ⇌ ADP-glucose [extracellular]

1587. HMR 9184
   ADP-mannose [cytosol] ⇌ ADP-mannose [extracellular]

1588. HMR 9185
   D-ribulose [cytosol] ⇌ D-ribulose [extracellular]

1589. HMR_9607
   2 Na+ [extracellular] + pantothenate [extracellular] → 2 Na+ [cytosol] + pantothenate [cytosol]
   Genes: SLC5A6

1590. HMR 9608
   lipoic acid [extracellular] + 2 Na+ [extracellular] → lipoic acid [cytosol] + 2 Na+ [cytosol]
   Genes: SLC5A6

1591. HMR 9609
   biotin [extracellular] + 2 Na+ [extracellular] → biotin [cytosol] + 2 Na+ [cytosol]
   Genes: SLC5A6

1592. Na+/succinate symporter
   Na+ [extracellular] + succinate [extracellular] → Na+ [cytosol] + succinate [cytosol]
   Genes: SLC13A2

1593. HMR_9618
   1-methylnicotinamide [cytosol] ⇌ 1-methylnicotinamide [extracellular]
   Genes: SLC22A1

1594. HMR_4312
   D-glucitol [cytosol] ⇌ D-glucitol [extracellular]
   Genes: ARCN1 or COPE or COPA or COPB1 or COPG2 or COPG1 or COPB2

1595. HMR_0169
   hexanoyl-CoA [cytosol] ⇌ hexanoyl-CoA [mitochondria]
   Genes: DBI

1596. HMR_0578
   acyl-CoA-CL pool [cytosol] → acyl-CoA-CL pool [mitochondria]
   Evidence: PMID 1550861

1597. HMR 0962
   5(S)-HPETE [cytosol] ⇌ 5(S)-HPETE [mitochondria]

1598. HMR_1145
   5-oxo-6-trans-LTB4 [cytosol] ⇌ 5-oxo-6-trans-LTB4 [mitochondria]

1599. HMR 1243
   20-COOH-10,11-dihydro-LTB4 [cytosol] ⇌ 20-COOH-10,11-dihydro-LTB4 [mitochondria]

1600. HMR_1925
   cholesterol-STAR [cytosol] ⇌ cholesterol-STAR [mitochondria]

1601. HMR_1936
   pregnenolone [cytosol] ⇌ pregnenolone [mitochondria]

1602. HMR_1997
   cortisol [cytosol] ⇌ cortisol [mitochondria]

1603. HMR_2116
   vitamin D3 [cytosol] + H+ [inner mitochondria] → H+ [mitochondria] + vitamin D3 [mitochondria]
   Genes: FOSL1

1604. HMR_2141, EC 1.14.13.126
   calcitriol + H+ + NADPH + O2 → calcitetrol + H2O + NADP+  (mitochondria)
   Genes: CYP24A1

1605. HMR_3762
   2-methyl-3-oxopropanoate [cytosol] ⇌ 2-methyl-3-oxopropanoate [mitochondria]

1606. HMR 4266
   nicotinamide D-ribonucleotide [cytosol] ⇌ nicotinamide D-ribonucleotide [mitochondria]

1607. HMR_4720
   pantetheine [cytosol] ⇌ pantetheine [mitochondria]

1608. HMR_4729
   N-pantothenoylcysteine [cytosol] ⇌ N-pantothenoylcysteine [mitochondria]

1609. HMR_4743
   5-aminolevulinate [cytosol] ⇌ 5-aminolevulinate [mitochondria]

1610. HMR_4754
   protoporphyrinogen IX [cytosol] → protoporphyrinogen IX [mitochondria]
   Genes: ABCB6

1611. HMR 4756
   protoporphyrin [cytosol] ⇌ protoporphyrin [mitochondria]
   Genes: ABCB6

1612. HMR_4760
   heme [cytosol] ⇌ heme [mitochondria]
   Genes: ABCB6
   Evidence: PMID 17785948

1613. HMR_4843
   GDP [cytosol] + GTP [mitochondria] ⇌ GDP [mitochondria] + GTP [cytosol]
   Genes: ALDH3A1 or ALDH3B2 or ALDH1A3
   Evidence: PMID 11078702

1614. HMR_4888
   H2O [cytosol] ⇌ H2O [mitochondria]
   Genes: AQP8
   Evidence: PMID 3888072, 4684694

1615. HMR_4914
   CoA [cytosol] ⇌ CoA [mitochondria]
   Genes: SLC25A16
   Evidence: PMID 14598172

1616. HMR_4951
   urea [cytosol] ⇌ urea [mitochondria]
   Genes: AQP9
   Evidence: PMID 10505683, 10747366, 11546670, 12571750, 12856182, 8514890, 9124577

1617. HMR_4979
   thymine [cytosol] → thymine [mitochondria]
   Evidence: PMID 12838422, 168203, 3728675, 8438778, 12006583, 14747464, 16595656, 17187757, 17279066, 6778226, 7479738, 7419607, 1260500

1618. HMR_5022
   NH4+ [cytosol] ⇌ NH4+ [mitochondria]
   Genes: RHAG or RHBG or RHCG

1619. HMR_5036
   guanosine [mitochondria] → guanosine [cytosol]
   Genes: SLC29A1
   Evidence: PMID 12838422, 12006583, 14747464, 16595656, 17187757, 17279066, 7479738

1620. HMR_5037
   guanosine [cytosol] ⇌ guanosine [extracellular]
   Genes: SLC29A1 or SLC29A2
   Evidence: PMID 12838422, 12006583, 14747464, 16595656, 17187757, 17279066, 7479738

1621. HMR_5129
   guanosine [extracellular] + Na+ [extracellular] → guanosine [cytosol] + Na+ [cytosol]
   Genes: SLC28A2 or SLC28A3
   Evidence: PMID 12856181, 10772724

1622. HMR_7729
   guanosine [cytosol] ⇌ guanosine [lysosome]
   Genes: SLC29A3

1623. Guanosine Transport in via Proton Symport Reversible
   guanosine [extracellular] + H+ [extracellular] ⇌ guanosine [cytosol] + H+ [cytosol]
   Genes: SLC28A3

1624. HMR_6360
   guanosine [extracellular] + 2 Na+ [extracellular] → guanosine [cytosol] + 2 Na+ [cytosol]
   Genes: SLC28A3
   Evidence: PMID 12856181

1625. HMR_5043
   Pi [cytosol] + H+ [inner mitochondria] → H+ [mitochondria] + Pi [mitochondria]
   Genes: SLC25A3
   Evidence: PMID 14598172, 18406340, 2670944, 8132483

1626. HMR_5222
   mitoApo-[ACP] [cytosol] → mitoApo-[ACP] [mitochondria]

1627. HMR_5225
   STAR [mitochondria] → STAR [cytosol]

1628. HMR_5227
   apocytochrome-C [cytosol] ⇌ apocytochrome-C [mitochondria]

1629. HMR_6328
   ADP [cytosol] + ATP [mitochondria] ⇌ ADP [mitochondria] + ATP [cytosol]
   Genes: SLC25A5 or SLC25A4 or ENSG00000169100
   Evidence: PMID 1459, 18406340, 8132483, 14598172

1630. HMR_6338
   ATP [mitochondria] + dATP [cytosol] → ATP [cytosol] + dATP [mitochondria]
   Genes: SLC25A19
   Evidence: PMID 14598172

1631. HMR_6339
   ATP [mitochondria] + dGTP [cytosol] → ATP [cytosol] + dGTP [mitochondria]
   Genes: SLC25A19
   Evidence: PMID 14598172

1632. HMR_6340
   ATP [mitochondria] + dUTP [cytosol] → ATP [cytosol] + dUTP [mitochondria]
   Genes: SLC25A19
   Evidence: PMID 14598172

1633. HMR_6341
   ADP [mitochondria] + dATP [cytosol] → ADP [cytosol] + dATP [mitochondria]
   Genes: SLC25A19
   Evidence: PMID 14598172

1634. HMR_6342
   ADP [mitochondria] + dGTP [cytosol] → ADP [cytosol] + dGTP [mitochondria]
   Genes: SLC25A19
   Evidence: PMID 14598172

1635. HMR_6343
   ADP [mitochondria] + dUTP [cytosol] → ADP [cytosol] + dUTP [mitochondria]
   Genes: SLC25A19
   Evidence: PMID 14598172

1636. HMR_6389
   Pi [mitochondria] + sn-glycerol-3-phosphate [cytosol] → Pi [cytosol] + sn-glycerol-3-phosphate [mitochondria]
   Genes: SLC37A1
   Evidence: PMID 12811562

1637. HMR_6431
   13-carboxy-alpha-tocotrienol [cytosol] → 13-carboxy-alpha-tocotrienol [mitochondria]

1638. HMR_6438
   3-carboxy-alpha-chromanol [cytosol] ⇌ 3-carboxy-alpha-chromanol [mitochondria]

1639. HMR_6446
   13-carboxy-gamma-tocotrienol [cytosol] → 13-carboxy-gamma-tocotrienol [mitochondria]

1640. HMR_6454
   gamma-carboxyethyl-hydroxychroman [mitochondria] → gamma-carboxyethyl-hydroxychroman [cytosol]

1641. HMR_6469
   13-carboxy-gamma-tocopherol [cytosol] → 13-carboxy-gamma-tocopherol [mitochondria]

1642. HMR_6481
   13-carboxy-alpha-tocopherol [cytosol] → 13-carboxy-alpha-tocopherol [mitochondria]

1643. HMR_6902
   all-trans-decaprenyl-diphosphate [cytosol] ⇌ all-trans-decaprenyl-diphosphate [mitochondria]

1644. HMR_7638
   H+ [inner mitochondria] → H+ [mitochondria]
   Genes: SLC25A14 or UCP1 or SLC25A27 or UCP3 or UCP2

1645. HMR 7757
   succinyl-CoA [cytosol] + H+ [inner mitochondria] → H+ [mitochondria] + succinyl-CoA [mitochondria]
   Genes: DBI

1646. HMR 7758
   choloyl-CoA [cytosol] + H+ [inner mitochondria] → choloyl-CoA [mitochondria] + H+ [mitochondria]
   Genes: DBI

1647. HMR_7769
   SAH [cytosol] + SAM [mitochondria] ⇌ SAH [mitochondria] + SAM [cytosol]
   Genes: SLC25A26
   Evidence: PMID 14674884

1648. HMR_7833
   ATP [mitochondria] + dTTP [cytosol] → ATP [cytosol] + dTTP [mitochondria]
   Genes: SLC25A19

1649. HMR_7834
   ADP [mitochondria] + dTTP [cytosol] → ADP [cytosol] + dTTP [mitochondria]
   Genes: SLC25A19

1650. HMR_7845
   ADP [mitochondria] + dCTP [cytosol] → ADP [cytosol] + dCTP [mitochondria]
   Genes: SLC25A19

1651. HMR_7846
   ATP [mitochondria] + dCTP [cytosol] → ATP [cytosol] + dCTP [mitochondria]
   Genes: SLC25A19

1652. HMR_7995
   vitamin D2 [cytosol] ⇌ vitamin D2 [mitochondria]

1653. HMR_8089
   L-3-amino-isobutanoate [mitochondria] → L-3-amino-isobutanoate [cytosol]
   Genes: ABAT

1654. HMR_8356
   acetaldehyde [cytosol] ⇌ acetaldehyde [mitochondria]

1655. HMR_8438
   dimethylglycine [cytosol] ⇌ dimethylglycine [mitochondria]

1656. HMR 8505
   lactaldehyde [cytosol] ⇌ lactaldehyde [mitochondria]

1657. HMR 8510
   (R)-S-lactoylglutathione [cytosol] ⇌ (R)-S-lactoylglutathione [mitochondria]

1658. HMR_8562
   indole-3-acetaldehyde [cytosol] ⇌ indole-3-acetaldehyde [mitochondria]

1659. HMR_8614
   cob(II)alamin [cytosol] → cob(II)alamin [mitochondria]
   Genes: ENSG00000151611

1660. HMR_8627
   N-acetyl-L-aspartate [mitochondria] → N-acetyl-L-aspartate [cytosol]

1661. HMR 8776
   hydroxypyruvate [cytosol] ⇌ hydroxypyruvate [mitochondria]

1662. HMR_8785
   imidazole-4-acetaldehyde [cytosol] ⇌ imidazole-4-acetaldehyde [mitochondria]

1663. HMR_1144
   5-oxo-6-trans-LTB4 [cytosol] ⇌ 5-oxo-6-trans-LTB4 [peroxisome]

1664. HMR 1242
   20-COOH-10,11-dihydro-LTB4 [cytosol] ⇌ 20-COOH-10,11-dihydro-LTB4 [peroxisome]

1665. HMR_1443
   (R)-mevalonate [cytosol] ⇌ (R)-mevalonate [peroxisome]
   Genes: SLC16A1
   Evidence: PMID 17180682

1666. HMR_2407
   (6Z,9Z,12Z,15Z,18Z)-tetracosapentaenoyl-CoA [cytosol] ⇌ (6Z,9Z,12Z,15Z,18Z)-tetracosapentaenoyl-CoA [peroxisome]
   Genes: ABCD1

1667. HMR_2509
   (6Z,9Z,12Z,15Z,18Z,21Z)-tetracosahexaenoyl-CoA [cytosol] ⇌ (6Z,9Z,12Z,15Z,18Z,21Z)-tetracosahexaenoyl-CoA [peroxisome]
   Genes: ABCD1

1668. HMR_3008
   ATP [cytosol] + H2O [cytosol] + propanoyl-CoA [cytosol] → ADP [cytosol] + Pi [cytosol] + propanoyl-CoA [peroxisome]
   Genes: IDH3G or PDZD4 or ABCD1 or SLC6A8 or PNCK or DUSP9 or SSR4 or SRPK3 or BCAP31 or PLXNB3 or L1CAM
   Evidence: PMID 18619829

1669. HMR_3017
   (13Z)-eicosenoyl-CoA [cytosol] + ATP [cytosol] + H2O [cytosol] → (13Z)-eicosenoyl-CoA [peroxisome] + ADP [cytosol] + Pi [cytosol]
   Genes: IDH3G or PDZD4 or ABCD1 or SLC6A8 or PNCK or DUSP9 or SSR4 or SRPK3 or BCAP31 or PLXNB3 or L1CAM
   Evidence: PMID 18619829

1670. HMR 3018
   tricosanoyl-CoA [cytosol] ⇌ tricosanoyl-CoA [peroxisome]
   Genes: ABCD1

1671. HMR_3020
   (15Z)-tetracosenoyl-CoA [cytosol] → (15Z)-tetracosenoyl-CoA [peroxisome]
   Genes: ABCD1

1672. HMR 3021
   12,15,18,21-tetracosatetraenoyl-CoA [cytosol] ⇌ 12,15,18,21-tetracosatetraenoyl-CoA [peroxisome]
   Genes: ABCD1

1673. HMR_3022
   hexacosanoyl-CoA [cytosol] ⇌ hexacosanoyl-CoA [peroxisome]
   Genes: ABCD1
   Evidence: PMID 18757502

1674. HMR 3023
   hexacosenoyl-CoA [cytosol] → hexacosenoyl-CoA [peroxisome]
   Genes: ABCD1

1675. HMR_3024
   (9Z,12Z,15Z,18Z,21Z)-tetracosapentaenoyl-CoA [cytosol] ⇌ (9Z,12Z,15Z,18Z,21Z)-tetracosapentaenoyl-CoA [peroxisome]
   Genes: ABCD1

1676. HMR_3025
   (9Z,12Z,15Z,18Z)-tetracosatetraenoyl-CoA [cytosol] ⇌ (9Z,12Z,15Z,18Z)-tetracosatetraenoyl-CoA [peroxisome]
   Genes: ABCD1

1677. HMR_3473
   AMP [peroxisome] + ATP [cytosol] → AMP [cytosol] + ATP [peroxisome]
   Genes: SLC25A17
   Evidence: PMID 16756494, 9874197, 12445829, 14598172, 18406340, 9759482

1678. HMR_4393
   DHAP [cytosol] ⇌ DHAP [peroxisome]
   Evidence: PMID 17045662

1679. HMR_4908
   ADP [cytosol] + ATP [peroxisome] ⇌ ADP [peroxisome] + ATP [cytosol]
   Genes: NME1-NME2 or NME3 or NME4 or NME5 or NME7 or AK9 or NME6 or NME1 or NME2
   Evidence: PMID 1459, 18406340, 8132483, 14598172

1680. HMR_6928
   spermine [cytosol] ⇌ spermine [peroxisome]

1681. HMR_7590
   acylglycerone-phosphate [cytosol] ⇌ acylglycerone-phosphate [peroxisome]

1682. HMR_7596
   alkyl-glycerone-3-phosphate [cytosol] ⇌ alkyl-glycerone-3-phosphate [peroxisome]

1683. HMR_7705
   glycolate [cytosol] → glycolate [peroxisome]

1684. HMR_8414
   O2- [cytosol] ⇌ O2- [peroxisome]

1685. HMR_8754
   hypoxanthine [cytosol] → hypoxanthine [peroxisome]

1686. HMR_8756
   ethanol [cytosol] ⇌ ethanol [peroxisome]

1687. HMR_4274
   deamido-NAD [cytosol] ⇌ deamido-NAD [nucleus]

1688. HMR_4277
   NH3 [cytosol] ⇌ NH3 [nucleus]

1689. HMR_4535
   CMP-N-acetylneuraminate [cytosol] ⇌ CMP-N-acetylneuraminate [nucleus]
   Genes: SLC35A1

1690. HMR 6617
   thioredoxin [cytosol] ⇌ thioredoxin [nucleus]

1691. HMR 6619
   oxidized thioredoxin [cytosol] ⇌ oxidized thioredoxin [nucleus]

1692. HMR_7653
   5-pp-inspP5 [cytosol] ⇌ 5-pp-inspP5 [nucleus]

1693. HMR_7664
   biocytin [cytosol] ⇌ biocytin [nucleus]

1694. HMR_7765
   SAM [cytosol] ⇌ SAM [nucleus]

1695. HMR_7767
   SAH [cytosol] ⇌ SAH [nucleus]

1696. HMR_7792
   GTP [cytosol] ⇌ GTP [nucleus]

1697. HMR_7796
   UTP [cytosol] ⇌ UTP [nucleus]
   Genes: NUP160 or NUP133 or NUP37 or NUP50 or NUP188 or NUP93 or NUP88 or NUP98 or NUP107 or NUP155 or NUP43 or NUP153 or NUP85 or NUP214 or NUP210 or NUP42 or NUP54 or NUP58 or NUP210L or RANBP2 or NUP205 or NUP35 or NUP62CL or NUP62 or LENG9

1698. HMR_8024
   [protein]-L-lysine [cytosol] ⇌ [protein]-L-lysine [nucleus]

1699. HMR_8028
   [protein]-N6,N6,N6-trimethyl-L-lysine [nucleus] → [protein]-N6,N6,N6-trimethyl-L-lysine [endoplasmic reticulum]

1700. HMR_8082
   cGMP [cytosol] ⇌ cGMP [nucleus]

1701. HMR_8412
   O2- [cytosol] ⇌ O2- [nucleus]

1702. HMR_8639
   DNA [cytosol] ⇌ DNA [nucleus]

1703. HMR_8789
   nicotinamide D-ribonucleotide [cytosol] ⇌ nicotinamide D-ribonucleotide [nucleus]

1704. HMR_8837
   phosphatidylinositol-4,5-bisphosphate [cytosol] ⇌ phosphatidylinositol-4,5-bisphosphate [nucleus]

1705. HMR_8840
   1D-myo-inositol-1,3,4,6-tetrakisphosphate [cytosol] ⇌ 1D-myo-inositol-1,3,4,6-tetrakisphosphate [nucleus]

1706. HMR_8844
   1D-myo-inositol-bisdiphosphate-tetrakisphosphate [cytosol] ⇌ 1D-myo-inositol-bisdiphosphate-tetrakisphosphate [nucleus]

1707. HMR_8638
   se-adenosylselenomethionine [cytosol] ⇌ se-adenosylselenomethionine [nucleus]

1708. HMR 0831
   GM1 [cytosol] ⇌ GM1 [lysosome]

1709. HMR 0913
   psychosine [cytosol] ⇌ psychosine [lysosome]